Pyruvate metabolism in Limosilactobacillus reuteri
Subsystem of Lreu_draft_3_refined_part01 (Lactobacillus_reuteri_MM41A_GEM), a genome-scale metabolic model of Limosilactobacillus reuteri. It holds 5 reactions and 20 genes.
The model file names no subsystems; reactions are grouped by the subsystem or pathway that their identifiers have in BiGG, VMH, KEGG or MetaCyc, so a group may be only a fragment of its pathway.

1. Acetate kinase, EC 2.7.2.1, 2.7.2.15
   Acetate + ATP <-> Acetyl phosphate + ADP  (cytosol)
   Genes: LLMG_RS11480_missing or MBLCLPDI_00611 or b1849_missing or MBLCLPDI_00611 or b3115_missing or MBLCLPDI_00611 or MBLCLPDI_01889 or MBLCLPDI_00611 or lp_0210_missing or lp_0310_missing
   Rhea 11352, 11353; KEGG R00315; MetaNetX MNXR95269

2. Phosphotransacetylase, EC 2.3.1.8
   Acetyl-CoA + Phosphate <-> Acetyl phosphate + CoA  (cytosol)
   Genes: MBLCLPDI_00439 or b2458_missing
   Rhea 19522, 19521; KEGG R00230; MetaNetX MNXR103319

3. Alcohol dehydrogenase (ethanol), EC 1.1.1.1, 1.1.1.71
   Ethanol + NAD+ <-> Acetaldehyde + H+ + NADH  (cytosol)
   Genes: MBLCLPDI_01747 or MBLCLPDI_00350 or MBLCLPDI_00350 or MBLCLPDI_01648 or MBLCLPDI_00399 or MBLCLPDI_01747 or MBLCLPDI_00350 or MBLCLPDI_01747 or lp_1665_missing or MBLCLPDI_00350
   Rhea 25290, 25291; KEGG R00754; MetaNetX MNXR95725

4. Acetaldehyde dehydrogenase (acetylating), EC 1.2.1.10
   Acetaldehyde + CoA + NAD+ <-> Acetyl-CoA + H+ + NADH  (cytosol)
   Genes: b0351_missing or MBLCLPDI_00350 or MBLCLPDI_00350 or lp_0329_missing
   Rhea 23288, 23289; KEGG R00228; MetaNetX MNXR95210

5. D-lactate dehydrogenase, EC 1.1.1.28
   D-Lactate + NAD+ <-> H+ + NADH + Pyruvate  (cytosol)
   Genes: MBLCLPDI_01848 or MBLCLPDI_00047 or MBLCLPDI_00768 or MBLCLPDI_01787
   Rhea 16372, 16369; KEGG R00704; MetaNetX MNXR101037

Genes: b0351_missing, MBLCLPDI_00350, lp_0329_missing, LLMG_RS11480_missing, MBLCLPDI_00611, b1849_missing, b3115_missing, MBLCLPDI_01889, lp_0210_missing, lp_0310_missing, MBLCLPDI_01747, MBLCLPDI_01648, MBLCLPDI_00399, lp_1665_missing, MBLCLPDI_01848, MBLCLPDI_00047, MBLCLPDI_00768, MBLCLPDI_01787, MBLCLPDI_00439, b2458_missing